One subsystem of AGORA2 Lactobacillus paracasei subsp paracasei Lpp74, a genome-scale metabolic model of Lactobacillus paracasei subsp paracasei Lpp74, version 2.01: 7 reactions and 21 genes.
Reactions are grouped by the subsystem they have in other AGORA2 strains.

reaction | equation | compartment | EC | gene rule | PMID
UDP-apiose:apigenin 7-O-beta-D-glucoside 2-O-beta-D-apiofuranosyltransferase | Apigenin 7-O-beta-D-glucoside + UDP-apiose ⇌ Apigenin 7-O-[beta-D-apiosyl-(1->2)-beta-D-glucoside] + H+ + UDP | cytoplasm | - | LPP74_RS07880 | -
a-galactosidase (melibiose) | H2O + Melibiose → D-Galactose + D-glucose | cytoplasm | 3.2.1.22 | LPP74_RS03185 or LPP74_RS0114850 or LPP74_RS0114530 or LPP74_RS0114945 or WP_003590320.1 or WP_003607252.1 or LPP74_RS0114770 or LPP74_RS07390 or LPP74_RS05030 | -
a-galactosidase (stachyose) | H2O + Stachyose ⇌ D-Galactose + Raffinose | cytoplasm | 3.2.1.22 | LPP74_RS05030 or LPP74_RS0114770 or LPP74_RS07390 or WP_003590320.1 or WP_003607252.1 or LPP74_RS0114945 or LPP74_RS0114530 or LPP74_RS0114850 or LPP74_RS03185 | -
Raffinose galactohydrolase | H2O + Raffinose → D-Galactose + Sucrose | cytoplasm | 3.2.1.22 | LPP74_RS03185 or LPP74_RS0114850 or LPP74_RS0114530 or LPP74_RS0114945 or WP_003590320.1 or WP_003607252.1 or LPP74_RS07390 or LPP74_RS0114770 or LPP74_RS05030 | -
sucrose hydrolyzing enzyme | H2O + Sucrose → D-Fructose + D-glucose | cytoplasm | 3.2.1.26 | LPP74_RS12000 or WP_003589130.1 or LPP74_RS12050 or LPP74_RS05125 or LPP74_RS12095 or WP_003581420.1 or LPP74_RS13305 or WP_003589110.1 or WP_003591110.1 | -
Inulin degradation by beta-2->1-fructanase | 29 H2O + Chicory inulin → 29 D-Fructose + D-glucose | cytoplasm | - | - | -
Vicianin hydrolase | Benzaldehyde cyanohydrin + Vicianose ⇌ H2O + (R)-Vicianin | cytoplasm | - | WP_003577450.1 or LPP74_RS11860 | -

Subsystem: Plant polysaccharide degradation